Pathway: Pantothenate and CoA biosynthesis - Salmonella enterica subsp. enterica serovar Heidelberg CFSAN002069
KEGG pathway senh00770
Organism: Salmonella enterica subsp. enterica serovar Heidelberg CFSAN002069 (Prokaryotes > Bacteria > Enterobacteria > Salmonella)
Projected from a reference pathway through KEGG orthologs, so not all of it need apply to this organism.
Only part of this genome's gene assignments is listed here.
Class: Metabolism > Metabolism of cofactors and vitamins

Pantothenate biosynthesis, valine/L-aspartate => pantothenate (module M00119, complete in this genome):
1) L-Valine <=> 3-Methyl-2-oxobutanoic acid. L-Valine + 2-Oxoglutarate <=> 3-Methyl-2-oxobutanoic acid + L-Glutamate (R01214, EC 2.6.1.42). Catalysed by branched-chain amino acid aminotransferase: CFSAN002069_12520.
2) 3-Methyl-2-oxobutanoic acid => 2-Dehydropantoate. 5,10-Methylenetetrahydrofolate + 3-Methyl-2-oxobutanoic acid + H2O <=> Tetrahydrofolate + 2-Dehydropantoate (R01226, EC 2.1.2.11). Catalysed by 3-methyl-2-oxobutanoate hydroxymethyltransferase: panB (CFSAN002069_08235).
3) 2-Dehydropantoate <=> (R)-Pantoate. (R)-Pantoate + NADP+ <=> 2-Dehydropantoate + NADPH + H+ (R02472, EC 1.1.1.169). Catalysed by 2-dehydropantoate 2-reductase: CFSAN002069_06660, CFSAN002069_18905.
4) New starting compound: L-Aspartate => beta-Alanine. L-Aspartate <=> beta-Alanine + CO2 (R00489, EC 4.1.1.11). Catalysed by aspartate 1-decarboxylase: CFSAN002069_08245.
5) (R)-Pantoate + beta-Alanine => Pantothenate. ATP + (R)-Pantoate + beta-Alanine <=> AMP + Diphosphate + Pantothenate (R02473, EC 6.3.2.1). Catalysed by pantoate--beta-alanine ligase: panC (CFSAN002069_08240).

Coenzyme A biosynthesis, pantothenate => CoA (module M00120, complete in this genome):
1) Pantothenate => D-4'-Phosphopantothenate. ATP + Pantothenate <=> ADP + D-4'-Phosphopantothenate (R03018, EC 2.7.1.33). Catalysed by type I pantothenate kinase: CFSAN002069_11400.
2) D-4'-Phosphopantothenate => (R)-4'-Phosphopantothenoyl-L-cysteine. CTP + D-4'-Phosphopantothenate + L-Cysteine <=> CMP + Diphosphate + (R)-4'-Phosphopantothenoyl-L-cysteine (R04231, EC 6.3.2.5). Catalysed by phosphopantothenoylcysteine decarboxylase / phosphopantothenate---cysteine ligase: CFSAN002069_13385.
3) (R)-4'-Phosphopantothenoyl-L-cysteine => Pantetheine 4'-phosphate. (R)-4'-Phosphopantothenoyl-L-cysteine <=> Pantetheine 4'-phosphate + CO2 (R03269, EC 4.1.1.36). Catalysed by phosphopantothenoylcysteine decarboxylase / phosphopantothenate---cysteine ligase: CFSAN002069_13385.
4) Pantetheine 4'-phosphate <=> Dephospho-CoA. ATP + Pantetheine 4'-phosphate <=> Diphosphate + Dephospho-CoA (R03035, EC 2.7.7.3). Catalysed by pantetheine-phosphate adenylyltransferase: coaD (CFSAN002069_13410).
5) Dephospho-CoA => CoA. ATP + Dephospho-CoA <=> ADP + CoA (R00130, EC 2.7.1.24). Catalysed by dephospho-CoA kinase: coaE (CFSAN002069_08520).

Further reactions:
Pantetheine 4'-phosphate <=> Dephospho-CoA. Dephospho-CoA + H2O <=> Pantetheine 4'-phosphate + AMP (R03036, EC 3.6.1.9). Catalysed by nucleoside triphosphate diphosphatase: mazG (CFSAN002069_17500).
CoA + Apo-[acyl-carrier protein] => Acyl-carrier protein + Adenosine 3',5'-bisphosphate. CoA + Apo-[acyl-carrier protein] <=> Adenosine 3',5'-bisphosphate + Acyl-carrier protein (R01625, EC 2.7.8.7). Catalysed by holo-[acyl-carrier protein] synthase: acpS (CFSAN002069_18885); enterobactin synthetase component D / holo-[acyl-carrier protein] synthase: CFSAN002069_05925.
Acyl-carrier protein => Pantetheine 4'-phosphate + Apo-[acyl-carrier protein]. Acyl-carrier protein + H2O <=> Pantetheine 4'-phosphate + Apo-[acyl-carrier protein] (R01623, EC 3.1.4.14). Catalysed by acyl carrier protein phosphodiesterase: CFSAN002069_06820.
Pyruvate => (S)-2-Acetolactate. (S)-2-Acetolactate + CO2 <=> 2 Pyruvate (R00226, EC 2.2.1.6). Catalysed by acetolactate synthase I/II/III large subunit: CFSAN002069_08650, CFSAN002069_12530, CFSAN002069_13050; acetolactate synthase I/III small subunit: ilvH (CFSAN002069_08645), CFSAN002069_13055; acetolactate synthase II small subunit: ilvM (CFSAN002069_12525).
(S)-2-Acetolactate => (R)-2,3-Dihydroxy-3-methylbutanoate. (R)-2,3-Dihydroxy-3-methylbutanoate + NADP+ <=> (S)-2-Acetolactate + NADPH + H+ (R04439, EC 1.1.1.86). Catalysed by ketol-acid reductoisomerase: CFSAN002069_12490.
(R)-2,3-Dihydroxy-3-methylbutanoate => 3-Methyl-2-oxobutanoic acid. (R)-2,3-Dihydroxy-3-methylbutanoate <=> 3-Methyl-2-oxobutanoic acid + H2O (R04441, EC 4.2.1.9). Catalysed by dihydroxy-acid dehydratase: CFSAN002069_12515, CFSAN002069_14525.
5,6-Dihydrouracil <=> Uracil. 5,6-Dihydrouracil + NAD+ <=> Uracil + NADH + H+ (R00977, EC 1.3.1.1). Catalysed by dihydropyrimidine dehydrogenase (NAD+) subunit PreT: CFSAN002069_20895; dihydropyrimidine dehydrogenase (NAD+) subunit PreA: CFSAN002069_20890.
Pantetheine => Pantetheine 4'-phosphate. ATP + Pantetheine <=> ADP + Pantetheine 4'-phosphate (R02971, EC 2.7.1.33). Catalysed by type I pantothenate kinase: CFSAN002069_11400.
N-((R)-Pantothenoyl)-L-cysteine => (R)-4'-Phosphopantothenoyl-L-cysteine. ATP + N-((R)-Pantothenoyl)-L-cysteine <=> ADP + (R)-4'-Phosphopantothenoyl-L-cysteine (R04391, EC 2.7.1.33). Catalysed by type I pantothenate kinase: CFSAN002069_11400.

Modules complete in this genome:
Valine/isoleucine biosynthesis, pyruvate => valine / 2-oxobutanoate => isoleucine (M00019)
Pantothenate biosynthesis, valine/L-aspartate => pantothenate (M00119)
Coenzyme A biosynthesis, pantothenate => CoA (M00120)
